One subsystem of AGORA2 Pseudomonas aeruginosa ATCC 14886, a genome-scale metabolic model of Pseudomonas aeruginosa ATCC 14886, version 2.01: 20 reactions and 56 genes.
Reactions are grouped by the subsystem they have in other AGORA2 strains.

1. 5-Hydroxy-L-Tryptophan Decarboxy-Lyase, EC 4.1.1.28
   5-hydroxy-L-tryptophan + H+ => CO2 + Serotonin  (cytoplasm)
   Genes: WP_003122136.1 or PABE171_RS07395

2. 5-Hydroxyindoleacetaldehyde:Oxygen Oxidoreductase, EC 1.2.3.1
   (5-hydroxyindol-3-yl)acetaldehyde + H2O + O2 => 5-Hydroxyindoleacetate + Hydrogen peroxide + H+  (cytoplasm)
   Genes: WP_003121993.1

3. 5-Hydroxykynurenamine Decarboxy-Lyase, EC 4.1.1.28
   5-hydroxykynurenine + H+ => 5-Hydroxykynurenamine + CO2  (cytoplasm)
   Genes: PABE171_RS07395 or WP_003122136.1

4. Acetyl Coenzyme A C-Acetyltransferase, EC 2.3.1.9
   2 Acetyl-CoA <=> Acetoacetyl-CoA + CoA  (cytoplasm)
   Genes: PABE171_RS15320 or PABE171_RS13005 or PABE171_RS17900 or WP_003113978.1 or PABE171_RS12625 or PABE171_RS01560 or PABE171_RS05885 or PABE171_RS26730 or PABE171_RS08480 or PABE171_RS13005 or WP_003102247.1 or PABE171_RS15320 or PABE171_RS12625 or PABE171_RS26730 or PABE171_RS05885 or WP_003122634.1 or PABE171_RS08480 or PABE171_RS22525 or PABE171_RS07890 or WP_003087747.1 or WP_003122036.1 or WP_003102299.1 or WP_003122158.1 or WP_003121716.1 or PABE171_RS17900 or WP_003121654.1

5. anthranilate synthase, EC 4.1.3.27
   chorismate + L-glutamine => anthranilate + L-glutamate + H+ + Pyruvate  (cytoplasm)
   Genes: 1163392.3.4507_1.peg or 1163392.3.678_1.peg or 1163392.3.700_2.peg

6. anthranilate phosphoribosyltransferase, EC 2.4.2.18
   anthranilate + 5-Phospho-alpha-D-ribose 1-diphosphate => Diphosphate + N-(5-Phospho-D-ribosyl)anthranilate  (cytoplasm)
   Genes: 1163392.3.701_5.peg

7. phosphoribosylanthranilate isomerase, EC 5.3.1.24
   N-(5-Phospho-D-ribosyl)anthranilate <=> 1-(2-Carboxyphenylamino)-1-deoxy-D-ribulose 5-phosphate  (cytoplasm)
   Genes: 1163392.3.1944_6.peg

8. indole-3-glycerol-phosphate synthase, EC 4.1.1.48
   1-(2-Carboxyphenylamino)-1-deoxy-D-ribulose 5-phosphate + H+ => C-(3-Indolyl)-glycerol 3-phosphate + CO2 + H2O  (cytoplasm)
   Genes: 1163392.3.702_9.peg

9. tryptophan synthase (indoleglycerol phosphate), EC 4.2.1.20
   C-(3-Indolyl)-glycerol 3-phosphate + L-serine => Glyceraldehyde 3-phosphate + H2O + L-tryptophan  (cytoplasm)
   Genes: 1163392.3.2009_11.peg or 1163392.3.2010_10.peg

10. (1S,2R)-1-C-(indol-3-yl)glycerol 3-phosphate, EC 4.2.1.20
   C-(3-Indolyl)-glycerol 3-phosphate <=> Glyceraldehyde 3-phosphate + Indole  (cytoplasm)
   Genes: (PABE171_RS10055 and PABE171_RS10050) or PABE171_RS29135

11. tryptophan synthase (indole), EC 4.2.1.122, 4.2.1.20
   Indole + L-serine => H2O + L-tryptophan  (cytoplasm)
   Genes: (PABE171_RS10050 and PABE171_RS10055) or PABE171_RS29135

12. L-Tryptophan Decarboxy-Lyase, EC 4.1.1.28
   H+ + L-tryptophan => CO2 + Tryptamine  (cytoplasm)
   Genes: WP_003122136.1 or PABE171_RS07395

13. L-Tryptophan:Oxygen 2, 3-Oxidoreductase (Decyclizing), EC 1.13.11.11, 1.13.11.52
   O2 + L-tryptophan => N-formyl-L-kynurenine  (cytoplasm)
   Genes: WP_003120044.1 or PABE171_RS15165 or WP_003120044.1 or PABE171_RS15165

14. N-Formyl-L-Kynurenine Amidohydrolase, EC 3.5.1.9
   N-formyl-L-kynurenine + H2O => L-kynurenine + Formate + H+  (cytoplasm)
   Genes: PABE171_RS00980 or WP_003114853.1

15. anthranilate synthase 2, EC 4.1.3.27
   chorismate + Ammonium => anthranilate + H2O + H+ + Pyruvate  (cytoplasm)
   Genes: ((PABE171_RS22630 or PABE171_RS03360) and (PABE171_RS03475 or PABE171_RS22625)) or WP_003103044.1 or PABE171_RS20200

16. 5-(2-Formylethyl)-4,6-dihydroxypicolinate: NADP+ Oxidoreductase
   5-(beta-Formylethyl)-4,6-dihydroxypicolinate + H2O + NADP+ <=> 5-(beta-Carboxyethyl)-4,6-dihydroxypicolinate + 2 H+ + NADPH  (cytoplasm)
   Genes: PABE171_RS09710 or PABE171_RS11945 or WP_003111187.1

17. 5-(2-Formylethyl)-4,6-dihydroxypicolinate: NAD+ Oxidoreductase
   5-(beta-Formylethyl)-4,6-dihydroxypicolinate + H2O + NAD+ <=> 5-(beta-Carboxyethyl)-4,6-dihydroxypicolinate + 2 H+ + NADH  (cytoplasm)
   Genes: WP_003111187.1 or PABE171_RS09710 or PABE171_RS11945

18. 3-Hydroxy-L-Kynurenine Hydrolase, EC 3.7.1.3
   H2O + 3-hydroxy-L-kynurenine => 3-hydroxyanthranilate + L-alanine  (cytoplasm)
   Genes: PABE171_RS00985

19. Catalase, EC 1.11.1.6
   2 3-hydroxyanthranilate + 4 O2 => Cinnavalininate + 2 Hydrogen peroxide + 4 H+ + 2 superoxide  (cytoplasm)
   Genes: WP_003121990.1 or PABE171_RS05235 or PABE171_RS26190 or WP_003123412.1 or PABE171_RS25335 or WP_003103909.1 or PABE171_RS03815

20. Picolinic Acid Decarboxylase, EC 4.1.1.45
   cis,cis-2-amino-3-(3-oxoprop-1-enyl)but-2-enedioate + H+ => 2-aminomuconate 6-semialdehyde(1-) + CO2  (cytoplasm)
   Genes: PABE171_RS16385 or WP_003123676.1

Genes: WP_003122136.1, PABE171_RS07395, WP_003121993.1, PABE171_RS15320, PABE171_RS13005, PABE171_RS17900, WP_003113978.1, PABE171_RS12625, PABE171_RS01560, PABE171_RS05885, PABE171_RS26730, PABE171_RS08480, WP_003102247.1, WP_003122634.1, PABE171_RS22525, PABE171_RS07890, WP_003087747.1, WP_003122036.1, WP_003102299.1, WP_003122158.1, WP_003121716.1, WP_003121654.1, 1163392.3.701_5.peg, 1163392.3.4507_1.peg, 1163392.3.678_1.peg, 1163392.3.700_2.peg, PABE171_RS22630, PABE171_RS03360, PABE171_RS03475, PABE171_RS22625, WP_003103044.1, PABE171_RS20200, PABE171_RS09710, PABE171_RS11945, WP_003111187.1, PABE171_RS00980, WP_003114853.1, PABE171_RS00985, WP_003121990.1, PABE171_RS05235, PABE171_RS26190, WP_003123412.1, PABE171_RS25335, WP_003103909.1, PABE171_RS03815, 1163392.3.702_9.peg, PABE171_RS16385, WP_003123676.1, 1163392.3.1944_6.peg, WP_003120044.1, PABE171_RS15165, 1163392.3.2009_11.peg, 1163392.3.2010_10.peg, PABE171_RS10050, PABE171_RS10055, PABE171_RS29135

Subsystem: Tryptophan metabolism